One subsystem of P1_B6 (Mvgnu/glyclact), a genome-scale metabolic model of an organism or community that the file does not name: 141 reactions and 113 genes.
The model file names no subsystems; reactions are grouped by the subsystem or pathway that their identifiers have in BiGG, VMH, KEGG or MetaCyc, so a group may be only a fragment of its pathway.

1. 2',3'-cyclic-nucleotide phosphodiesterase (UMP) (periplasm), EC 3.1.4.16
   2',3'-Cyclic UMP + H2O → 3 UMP + H+  (periplasm)
   Genes: ODOCAPHA_03505

2. 3'-nucleotidase (UMP) (periplasm), EC 3.1.3.6
   3 UMP + H2O → Phosphate + Uridine  (periplasm)
   Genes: ODOCAPHA_01124 or ODOCAPHA_03505

3. 2',3'-cyclic-nucleotide phosphodiesterase (CMP) (periplasm), EC 3.1.4.16
   2',3'-Cyclic CMP + H2O → 3 CMP + H+  (periplasm)
   Genes: ODOCAPHA_03505

4. 3'-nucleotidase (CMP) (periplasm), EC 3.1.3.6
   3 CMP + H2O → Cytidine + Phosphate  (periplasm)
   Genes: ODOCAPHA_01124 or ODOCAPHA_03505 or ODOCAPHA_04092

5. 2',3'-cyclic-nucleotide phosphodiesterase (AMP) (periplasm), EC 3.1.4.16
   2',3'-Cyclic AMP + H2O → 3 AMP + H+  (periplasm)
   Genes: ODOCAPHA_03505

6. 3'-nucleotidase (AMP) (periplasm), EC 3.1.3.6
   3 AMP + H2O → Adenosine + Phosphate  (periplasm)
   Genes: ODOCAPHA_01124 or ODOCAPHA_03505 or ODOCAPHA_04092

7. 2',3'-cyclic-nucleotide phosphodiesterase (GMP) (periplasm), EC 3.1.4.16
   2',3'-Cyclic GMP + H2O → Guanosine 3 phosphate + H+  (periplasm)
   Genes: ODOCAPHA_03505

8. 3'-nucleotidase (GMP) (periplasm), EC 3.1.3.6
   Guanosine 3 phosphate + H2O → Guanosine + Phosphate  (periplasm)
   Genes: ODOCAPHA_01124 or ODOCAPHA_03505

9. Adenylate kinase, EC 2.7.4.3
   AMP + ATP ⇌ 2 ADP  (cytosol)
   Genes: ODOCAPHA_01234

10. Adentylate kinase (GTP), EC 2.7.4.10, 2.7.4.4
   AMP + GTP ⇌ ADP + GDP  (cytosol)
   Genes: ODOCAPHA_01234

11. Adenylate cyclase, EC 4.6.1.1
   ATP → CAMP + Diphosphate  (cytosol)
   Genes: ODOCAPHA_01737 or ODOCAPHA_02991 or ODOCAPHA_04607

12. 3',5'-cyclic-nucleotide phosphodiesterase, EC 3.1.4.17, 3.1.4.53
   CAMP + H2O → AMP + H+  (cytosol)
   Genes: ODOCAPHA_00870 or ODOCAPHA_02973 or ODOCAPHA_04399

13. ADPribose diphosphatase, EC 3.6.1.13
   ADPribose + H2O → AMP + 2 H+ + Alpha-D-Ribose 5-phosphate  (cytosol)
   Genes: ODOCAPHA_01466 or ODOCAPHA_02975

14. AMP nucleosidase, EC 3.2.2.4
   AMP + H2O → Adenine + Alpha-D-Ribose 5-phosphate  (cytosol)
   Genes: ODOCAPHA_00493

15. Adenine deaminase, EC 3.5.4.2
   Adenine + H2O + H+ → Hypoxanthine + Ammonium  (cytosol)
   Genes: ODOCAPHA_03128

16. Hypoxanthine phosphoribosyltransferase (Hypoxanthine), EC 2.4.2.8
   Hypoxanthine + 5-Phospho-alpha-D-ribose 1-diphosphate → IMP + Diphosphate  (cytosol)
   Genes: ODOCAPHA_00996 or ODOCAPHA_03391

17. 5'-nucleotidase (IMP), EC 3.1.3.5, 3.1.3.99
   H2O + IMP → Inosine + Phosphate  (cytosol)
   Genes: ODOCAPHA_01468 or ODOCAPHA_04092

18. Inosine hydrolase, EC 3.2.2.1, 3.2.2.2, 3.2.2.8
   H2O + Inosine → Hypoxanthine + D-Ribose  (cytosol)
   Genes: ODOCAPHA_03277

19. Purine-nucleoside phosphorylase (Inosine), EC 2.4.2.1, 2.4.2.15
   Inosine + Phosphate ⇌ Hypoxanthine + Alpha-D-Ribose 1-phosphate  (cytosol)
   Genes: ODOCAPHA_03238

20. Purine-nucleoside phosphorylase (Deoxyinosine), EC 2.4.2.1, 2.4.2.4
   Deoxyinosine + Phosphate ⇌ 2-Deoxy-D-ribose 1-phosphate + Hypoxanthine  (cytosol)
   Genes: ODOCAPHA_03238

21. Deoxyuridine phosphorylase, EC 2.4.2.1, 2.4.2.2, 2.4.2.3, 2.4.2.4
   Deoxyuridine + Phosphate ⇌ 2-Deoxy-D-ribose 1-phosphate + Uracil  (cytosol)
   Genes: ODOCAPHA_03236 or ODOCAPHA_03238

22. Purine-nucleoside phosphorylase (Deoxyadenosine), EC 2.4.2.1
   Deoxyadenosine + Phosphate ⇌ 2-Deoxy-D-ribose 1-phosphate + Adenine  (cytosol)
   Genes: ODOCAPHA_03238

23. Purine-nucleoside phosphorylase (Deoxyguanosine), EC 2.4.2.1, 2.4.2.4
   Deoxyguanosine + Phosphate ⇌ 2-Deoxy-D-ribose 1-phosphate + Guanine  (cytosol)
   Genes: ODOCAPHA_03238

24. Thymidine phosphorylase, EC 2.4.2.2, 2.4.2.4
   Phosphate + Thymidine ⇌ 2-Deoxy-D-ribose 1-phosphate + Thymine  (cytosol)
   Genes: ODOCAPHA_03236

25. Guanine phosphoribosyltransferase, EC 2.4.2.22, 2.4.2.7, 2.4.2.8
   Guanine + 5-Phospho-alpha-D-ribose 1-diphosphate → GMP + Diphosphate  (cytosol)
   Genes: ODOCAPHA_00996 or ODOCAPHA_03391

26. Guanylate kinase (GMP:ATP), EC 2.7.4.8
   ATP + GMP ⇌ ADP + GDP  (cytosol)
   Genes: ODOCAPHA_01696

27. 5'-nucleotidase (GMP), EC 3.1.3.5
   GMP + H2O → Guanosine + Phosphate  (cytosol)
   Genes: ODOCAPHA_00009 or ODOCAPHA_01468 or ODOCAPHA_04092

28. Guanosine kinase, EC 2.7.1.73
   ATP + Guanosine → ADP + GMP + H+  (cytosol)
   Genes: ODOCAPHA_01237

29. Purine-nucleoside phosphorylase (Guanosine), EC 2.4.2.1, 2.4.2.15
   Guanosine + Phosphate ⇌ Guanine + Alpha-D-Ribose 1-phosphate  (cytosol)
   Genes: ODOCAPHA_03238

30. Purine-nucleoside phosphorylase (Adenosine), EC 2.4.2.1
   Adenosine + Phosphate ⇌ Adenine + Alpha-D-Ribose 1-phosphate  (cytosol)
   Genes: ODOCAPHA_03238

31. Adenine phosphoribosyltransferase, EC 2.4.2.7, 2.4.2.8
   Adenine + 5-Phospho-alpha-D-ribose 1-diphosphate → AMP + Diphosphate  (cytosol)
   Genes: ODOCAPHA_01228

32. Pyrimidine-nucleoside phosphorylase (uracil), EC 2.4.2.2, 2.4.2.3
   Phosphate + Uridine ⇌ Alpha-D-Ribose 1-phosphate + Uracil  (cytosol)
   Genes: ODOCAPHA_04586

33. Dihydrouracil dehydrogenase (NAD), EC 1.3.1.1
   5,6-dihydrouracil + NAD+ ⇌ H+ + NADH + Uracil  (cytosol)
   Genes: ODOCAPHA_02373 or ODOCAPHA_02374 or (ODOCAPHA_02373 and ODOCAPHA_02374)

34. Uracil phosphoribosyltransferase, EC 2.4.2.9
   5-Phospho-alpha-D-ribose 1-diphosphate + Uracil → Diphosphate + UMP  (cytosol)
   Genes: ODOCAPHA_03784

35. 5'-nucleotidase (UMP), EC 3.1.3.5
   H2O + UMP → Phosphate + Uridine  (cytosol)
   Genes: ODOCAPHA_00009 or ODOCAPHA_03227 or ODOCAPHA_04092

36. Uridine kinase  ATPUridine, EC 2.7.1.213, 2.7.1.48
   ATP + Uridine → ADP + H+ + UMP  (cytosol)
   Genes: ODOCAPHA_02287

37. UMP kinase, EC 2.7.4.14, 2.7.4.22, 2.7.4.4
   ATP + UMP ⇌ ADP + UDP  (cytosol)
   Genes: ODOCAPHA_00312 or ODOCAPHA_03429

38. Uridine kinase (GTP:Uridine), EC 2.7.1.48
   GTP + Uridine → GDP + H+ + UMP  (cytosol)
   Genes: ODOCAPHA_02287

39. Insosine kinase, EC 2.7.1.73
   ATP + Inosine → ADP + H+ + IMP  (cytosol)
   Genes: ODOCAPHA_01237

40. Ap4A synthetase, EC 2.7.7
   2 ATP + H+ → P1,P4-Bis(5'-adenosyl) tetraphosphate + Diphosphate  (cytosol)
   Genes: ODOCAPHA_03956

41. Ap4A hydrolase, EC 3.6.1.41
   P1,P4-Bis(5'-adenosyl) tetraphosphate + H2O → 2 ADP + 2 H+  (cytosol)
   Genes: ODOCAPHA_00570 or ODOCAPHA_03306

42. ATP amine hydrolysis (spontaneous), EC 3.5.4.17, 3.5.4.18
   ATP + H2O + H+ → ITP + Ammonium  (cytosol)
   Genes: none (spontaneous)

43. Adentylate kinase (ITP)
   AMP + ITP ⇌ ADP + IDP  (cytosol)
   Genes: ODOCAPHA_01234

44. Nucleoside-triphosphatase (ITP), EC 3.6.1.5
   H2O + ITP → H+ + IDP + Phosphate  (cytosol)
   Genes: ODOCAPHA_03247 or ODOCAPHA_04712

45. Nucleoside triphosphate pyrophosphorylase (itp), EC 3.6.1.-, 3.6.1.8, 3.6.1.9
   H2O + ITP → H+ + IMP + Diphosphate  (cytosol)
   Genes: ODOCAPHA_03891

46. Cytosine deaminase, EC 3.5.4.1
   Cytosine + H2O + H+ → Ammonium + Uracil  (cytosol)
   Genes: ODOCAPHA_03170 or ODOCAPHA_03714 or ODOCAPHA_03984

47. Cytidylate kinase (CMP), EC 2.7.4.14, 2.7.4.25
   ATP + CMP ⇌ ADP + CDP  (cytosol)
   Genes: ODOCAPHA_00312

48. CDP phosphohydrolase, EC 3.6.1.5, 3.6.1.6
   CDP + H2O → CMP + H+ + Phosphate  (cytosol)
   Genes: ODOCAPHA_01663

49. Nucleoside-diphosphate kinase (ATP:CDP), EC 2.7.4.6
   ATP + CDP ⇌ ADP + CTP  (cytosol)
   Genes: ODOCAPHA_01234 or ODOCAPHA_03763

50. Nucleoside-triphosphatase (CTP), EC 3.6.1.15, 3.6.1.5
   CTP + H2O → CDP + H+ + Phosphate  (cytosol)
   Genes: ODOCAPHA_01690 or ODOCAPHA_04712

51. Pyruvate kinase(4), EC 2.7.1.40
   CDP + H+ + Phosphoenolpyruvate → CTP + Pyruvate  (cytosol)
   Genes: ODOCAPHA_00551

52. Nucleoside triphosphate pyrophosphorylase (ctp), EC 3.6.1.65, 3.6.1.8, 3.6.1.9
   CTP + H2O → CMP + H+ + Diphosphate  (cytosol)
   Genes: ODOCAPHA_00640 or ODOCAPHA_04062

53. Ribonucleoside triphosphate reductase  CTP, EC 1.17.4.2
   CTP + Reduced thioredoxin → DCTP + H2O + Oxidized thioredoxin  (cytosol)
   Genes: ODOCAPHA_04466

54. DCTP deaminase, EC 3.5.4.13
   DCTP + H2O + H+ → DUTP + Ammonium  (cytosol)
   Genes: ODOCAPHA_02286

55. DUTP diphosphatase, EC 3.6.1.-, 3.6.1.23, 3.6.1.9
   DUTP + H2O → DUMP + H+ + Diphosphate  (cytosol)
   Genes: ODOCAPHA_01687 or ODOCAPHA_02477

56. 5'-nucleotidase (dUMP), EC 3.1.3.5, 3.1.3.89
   DUMP + H2O → Deoxyuridine + Phosphate  (cytosol)
   Genes: ODOCAPHA_02512 or ODOCAPHA_03227 or ODOCAPHA_04092

57. Deoxyuridine kinase (ATP:Deoxyuridine), EC 2.7.1.145, 2.7.1.21
   ATP + Deoxyuridine → ADP + DUMP + H+  (cytosol)
   Genes: ODOCAPHA_02915

58. Thymidylate synthase, EC 2.1.1.45
   DUMP + 5,10-Methylenetetrahydrofolate → 7,8-Dihydrofolate + DTMP  (cytosol)
   Genes: ODOCAPHA_04010

59. DTMP kinase, EC 2.7.4.12, 2.7.4.13, 2.7.4.9
   ATP + DTMP ⇌ ADP + DTDP  (cytosol)
   Genes: ODOCAPHA_00488

60. Nucleoside-diphosphate kinase (ATP:dTDP), EC 2.7.4.6
   ATP + DTDP ⇌ ADP + DTTP  (cytosol)
   Genes: ODOCAPHA_01234 or ODOCAPHA_03763

61. Nucleoside triphosphate pyrophosphorylase (dttp), EC 3.6.1.19, 3.6.1.9
   DTTP + H2O → DTMP + H+ + Diphosphate  (cytosol)
   Genes: ODOCAPHA_02477 or ODOCAPHA_03197 or ODOCAPHA_04062

62. 5'-nucleotidase (dTMP), EC 3.1.3.35, 3.1.3.5, 3.1.3.89
   DTMP + H2O → Phosphate + Thymidine  (cytosol)
   Genes: ODOCAPHA_02512 or ODOCAPHA_03227 or ODOCAPHA_04092

63. Thymidine kinase (ATP:thymidine), EC 2.7.1.145, 2.7.1.21
   ATP + Thymidine → ADP + DTMP + H+  (cytosol)
   Genes: ODOCAPHA_02915

64. RE2954
   DTDP + H+ + Phosphoenolpyruvate → DTTP + Pyruvate  (cytosol)
   Genes: ODOCAPHA_00551

65. Uridylate kinase (dUMP), EC 2.7.4.13, 2.7.4.4, 2.7.4.9
   ATP + DUMP ⇌ ADP + DUDP  (cytosol)
   Genes: ODOCAPHA_03429

66. Nucleoside-diphosphate kinase (ATP:dUDP), EC 2.7.4.6
   ATP + DUDP ⇌ ADP + DUTP  (cytosol)
   Genes: ODOCAPHA_01234 or ODOCAPHA_03763

67. Nucleoside-diphosphate kinase (ATP:dCDP), EC 2.7.4.6
   ATP + DCDP ⇌ ADP + DCTP  (cytosol)
   Genes: ODOCAPHA_01234 or ODOCAPHA_03763

68. Nucleoside triphosphate pyrophosphorylase (dctp), EC 3.6.1.12, 3.6.1.65, 3.6.1.9
   DCTP + H2O → DCMP + H+ + Diphosphate  (cytosol)
   Genes: ODOCAPHA_00640 or ODOCAPHA_02477 or ODOCAPHA_04062

69. Cytidylate kinase (dCMP), EC 2.7.4.13, 2.7.4.14, 2.7.4.25
   ATP + DCMP ⇌ ADP + DCDP  (cytosol)
   Genes: ODOCAPHA_00312

70. 5'-nucleotidase (dCMP), EC 3.1.3.5, 3.1.3.89
   DCMP + H2O → Deoxycytidine + Phosphate  (cytosol)
   Genes: ODOCAPHA_02512 or ODOCAPHA_04092

71. Deoxycytidine deaminase, EC 3.5.4.5
   Deoxycytidine + H2O + H+ → Deoxyuridine + Ammonium  (cytosol)
   Genes: ODOCAPHA_02370

72. Ribonucleoside-triphosphate reductase (CTP) (flavodoxin)
   CTP + Flavodoxin (reduced) - obsolete → DCTP + Flavodoxin (oxidized) - obsolete + H2O  (cytosol)
   Genes: ODOCAPHA_00025 or (ODOCAPHA_00025 and ODOCAPHA_03552) or (ODOCAPHA_03552 and ODOCAPHA_03951) or (ODOCAPHA_00025 and ODOCAPHA_03551 and ODOCAPHA_03552 and ODOCAPHA_04270) or (ODOCAPHA_03551 and ODOCAPHA_03552 and ODOCAPHA_03951 and ODOCAPHA_04270)

73. Ribonucleoside-diphosphate reductase (CDP), EC 1.17.4.1
   CDP + Reduced thioredoxin → DCDP + H2O + Oxidized thioredoxin  (cytosol)
   Genes: ODOCAPHA_00402 or ODOCAPHA_01260 or ODOCAPHA_04466 or (ODOCAPHA_02461 and ODOCAPHA_02462) or (ODOCAPHA_04464 and ODOCAPHA_04465) or (ODOCAPHA_02461 and ODOCAPHA_02462 and ODOCAPHA_03690) or (ODOCAPHA_02461 and ODOCAPHA_02462 and ODOCAPHA_04631)

74. Ribonucleoside-diphosphate reductase (CDP) (glutaredoxin)
   CDP + Glutaredoxin (reduced) → DCDP + Glutaredoxin (oxidized) + H2O  (cytosol)
   Genes: ODOCAPHA_00266 or ODOCAPHA_00889 or ODOCAPHA_04464 or (ODOCAPHA_00266 and ODOCAPHA_04464) or (ODOCAPHA_00889 and ODOCAPHA_04464) or (ODOCAPHA_01659 and ODOCAPHA_04464) or (ODOCAPHA_04464 and ODOCAPHA_04465) or (ODOCAPHA_00266 and ODOCAPHA_04464 and ODOCAPHA_04465) or (ODOCAPHA_00889 and ODOCAPHA_04464 and ODOCAPHA_04465) or (ODOCAPHA_01659 and ODOCAPHA_04464 and ODOCAPHA_04465)

75. Diguanylate cyclase
   2 GTP → Cyclic diguanosine monophosphate + 2 Diphosphate  (cytosol)
   Genes: ODOCAPHA_00593 or ODOCAPHA_00602 or ODOCAPHA_00867 or ODOCAPHA_01080 or ODOCAPHA_01126 or ODOCAPHA_01138 or ODOCAPHA_01315 or ODOCAPHA_01474 or ODOCAPHA_01885 or ODOCAPHA_01886 or ODOCAPHA_02633 or ODOCAPHA_02822 or ODOCAPHA_03165 or ODOCAPHA_03683 or ODOCAPHA_04399 or ODOCAPHA_04520

76. GTP amine hydrolysis (spontaneous)
   GTP + H2O + H+ → Ammonium + XTP  (cytosol)
   Genes: none (spontaneous)

77. Nucleoside triphosphate pyrophosphorylase (xtp), EC 3.6.1.-, 3.6.1.66
   H2O + XTP → H+ + Diphosphate + Xanthosine 5'-phosphate  (cytosol)
   Genes: ODOCAPHA_03891

78. 5'-nucleotidase (XMP), EC 3.1.3.5
   H2O + Xanthosine 5'-phosphate → Phosphate + Xanthosine  (cytosol)
   Genes: ODOCAPHA_04092

79. Xanthosine hydrolase, EC 3.2.2.1
   H2O + Xanthosine → D-Ribose + Xanthine  (cytosol)
   Genes: ODOCAPHA_03277

80. Xanthine phosphoribosyltransferase, EC 2.4.2.22, 2.4.2.8
   5-Phospho-alpha-D-ribose 1-diphosphate + Xanthine → Diphosphate + Xanthosine 5'-phosphate  (cytosol)
   Genes: ODOCAPHA_00996

81. Guanylate cyclase, EC 4.6.1.1, 4.6.1.2
   GTP → 3',5'-Cyclic GMP + Diphosphate  (cytosol)
   Genes: ODOCAPHA_01844 or ODOCAPHA_02821 or ODOCAPHA_03201 or ODOCAPHA_04553

82. 3',5'-cyclic-nucleotide phosphodiesterase, EC 3.1.4.17, 3.1.4.35
   3',5'-Cyclic GMP + H2O → GMP + H+  (cytosol)
   Genes: ODOCAPHA_01315 or ODOCAPHA_01992 or ODOCAPHA_02288 or ODOCAPHA_04399

83. Linear diguanylate phosphodiesterase
   5-Phosphoguanylyl(3->5)guanosine + H2O → 2 GMP + H+  (cytosol)
   Genes: ODOCAPHA_02868

84. Nucleoside diphosphatase  GDP, EC 3.6.1.42, 3.6.1.5, 3.6.1.6
   GDP + H2O → GMP + H+ + Phosphate  (cytosol)
   Genes: ODOCAPHA_01663 or ODOCAPHA_02064

85. Nucleoside diphosphatase  UDP, EC 3.1.3.2, 3.6.1.5, 3.6.1.6, 3.6.1.9
   H2O + UDP → H+ + Phosphate + UMP  (cytosol)
   Genes: ODOCAPHA_01663

86. Nucleoside-diphosphate kinase (ATP:GDP), EC 2.7.4.6
   ATP + GDP ⇌ ADP + GTP  (cytosol)
   Genes: ODOCAPHA_01234 or ODOCAPHA_03763

87. Nucleoside-diphosphate kinase (ATP:UDP), EC 2.7.4.6
   ATP + UDP ⇌ ADP + UTP  (cytosol)
   Genes: ODOCAPHA_01234 or ODOCAPHA_03763

88. Nucleoside triphosphate pyrophosphorylase (utp), EC 3.6.1.8, 3.6.1.9
   H2O + UTP → H+ + Diphosphate + UMP  (cytosol)
   Genes: ODOCAPHA_03197 or ODOCAPHA_04062

89. Ribonucleoside triphosphate reductase  UTP, EC 1.17.4.2
   Reduced thioredoxin + UTP → DUTP + H2O + Oxidized thioredoxin  (cytosol)
   Genes: ODOCAPHA_04466

90. Ribonucleoside-triphosphate reductase (UTP) (flavodoxin)
   Flavodoxin (reduced) - obsolete + UTP → DUTP + Flavodoxin (oxidized) - obsolete + H2O  (cytosol)
   Genes: ODOCAPHA_00025 or (ODOCAPHA_00025 and ODOCAPHA_03552) or (ODOCAPHA_03552 and ODOCAPHA_03951) or (ODOCAPHA_00025 and ODOCAPHA_03551 and ODOCAPHA_03552 and ODOCAPHA_04270) or (ODOCAPHA_03551 and ODOCAPHA_03552 and ODOCAPHA_03951 and ODOCAPHA_04270)

91. Nicotinate-nucleotide adenylyltransferase, EC 2.7.7.1, 2.7.7.18
   ATP + H+ + Nicotinate D-ribonucleotide ⇌ Deamino-NAD+ + Diphosphate  (cytosol)
   Genes: ODOCAPHA_01402

92. 5'-nucleotidase (XMP), EC 3.1.3.5
   H2O + Xanthosine 5'-phosphate → Phosphate + Xanthosine  (periplasm)
   Genes: ODOCAPHA_01240 or ODOCAPHA_04404

93. 5'-nucleotidase (IMP), EC 3.1.3.5, 3.1.3.99
   H2O + IMP → Inosine + Phosphate  (periplasm)
   Genes: ODOCAPHA_01240 or ODOCAPHA_04404

94. 5'-nucleotidase (dIMP) (periplasm)
   DIMP C10H12N4O7P + H2O → Deoxyinosine + Phosphate  (periplasm)
   Genes: ODOCAPHA_01240 or ODOCAPHA_04404

95. 5'-nucleotidase (dUMP), EC 3.1.3.5, 3.1.3.89
   DUMP + H2O → Deoxyuridine + Phosphate  (periplasm)
   Genes: ODOCAPHA_01240 or ODOCAPHA_04404

96. 5'-nucleotidase (UMP), EC 3.1.3.5
   H2O + UMP → Phosphate + Uridine  (periplasm)
   Genes: ODOCAPHA_01124 or ODOCAPHA_01240 or ODOCAPHA_04404

97. 5'-nucleotidase (dCMP), EC 3.1.3.5, 3.1.3.89
   DCMP + H2O → Deoxycytidine + Phosphate  (periplasm)
   Genes: ODOCAPHA_01240 or ODOCAPHA_04404

98. 5'-nucleotidase (CMP), EC 3.1.3.5, 3.1.3.91
   CMP + H2O → Cytidine + Phosphate  (cytosol)
   Genes: ODOCAPHA_00009 or ODOCAPHA_04092

99. Cytidine deaminase, EC 3.5.4.5
   Cytidine + H2O + H+ → Ammonium + Uridine  (cytosol)
   Genes: ODOCAPHA_02370

100. ATP:cytidine 5'-phosphotransferase, EC 2.7.1.213, 2.7.1.48
   ATP + Cytidine → ADP + CMP + H+  (cytosol)
   Genes: ODOCAPHA_02287

101. Cytidine kinase (GTP), EC 2.7.1.213, 2.7.1.48
   Cytidine + GTP → CMP + GDP + H+  (cytosol)
   Genes: ODOCAPHA_02287

102. 5'-nucleotidase (CMP), EC 3.1.3.5, 3.1.3.91
   CMP + H2O → Cytidine + Phosphate  (periplasm)
   Genes: ODOCAPHA_01124 or ODOCAPHA_01240 or ODOCAPHA_04404

103. 5'-nucleotidase (dTMP), EC 3.1.3.35, 3.1.3.5, 3.1.3.89
   DTMP + H2O → Phosphate + Thymidine  (periplasm)
   Genes: ODOCAPHA_01240 or ODOCAPHA_04404

104. 5'-nucleotidase (dAMP), EC 3.1.3.5, 3.1.3.89
   DAMP + H2O → Deoxyadenosine + Phosphate  (periplasm)
   Genes: ODOCAPHA_01240 or ODOCAPHA_04404

105. 5'-nucleotidase (AMP), EC 3.1.3.5
   AMP + H2O → Adenosine + Phosphate  (cytosol)
   Genes: ODOCAPHA_00009 or ODOCAPHA_01468 or ODOCAPHA_04092

106. Adenosine deaminase, EC 3.5.4.4
   Adenosine + H2O + H+ → Inosine + Ammonium  (cytosol)
   Genes: ODOCAPHA_02604

107. Adenosine kinase, EC 2.7.1.20, 2.7.1.74
   Adenosine + ATP → ADP + AMP + H+  (cytosol)
   Genes: ODOCAPHA_01234

108. 5'-nucleotidase (AMP), EC 3.1.3.5
   AMP + H2O → Adenosine + Phosphate  (periplasm)
   Genes: ODOCAPHA_01124 or ODOCAPHA_01240 or ODOCAPHA_04404

109. 5'-nucleotidase (dGMP), EC 3.1.3.5, 3.1.3.89
   DGMP + H2O → Deoxyguanosine + Phosphate  (periplasm)
   Genes: ODOCAPHA_01240 or ODOCAPHA_04404

110. 5'-nucleotidase (GMP), EC 3.1.3.5
   GMP + H2O → Guanosine + Phosphate  (periplasm)
   Genes: ODOCAPHA_01124 or ODOCAPHA_01240 or ODOCAPHA_04404

111. Nucleoside-triphosphatase (GTP), EC 3.6.1.15, 3.6.1.5, 3.6.5.1, 3.6.5.2, 3.6.5.3, 3.6.5.4, 3.6.5.5, 3.6.5.6
   GTP + H2O → GDP + H+ + Phosphate  (cytosol)
   Genes: ODOCAPHA_01422 or ODOCAPHA_01641 or ODOCAPHA_02407 or ODOCAPHA_03468 or ODOCAPHA_03662 or ODOCAPHA_03926 or ODOCAPHA_04148 or ODOCAPHA_04712 or (ODOCAPHA_01422 and ODOCAPHA_04201)

112. Nucleoside-triphosphatase (GTP) (periplasm), EC 3.6.1.15, 3.6.1.5, 3.6.5.1, 3.6.5.2, 3.6.5.3, 3.6.5.4, 3.6.5.5, 3.6.5.6
   GTP + H2O → GDP + H+ + Phosphate  (periplasm)
   Genes: ODOCAPHA_02780

113. Nucleoside triphosphate pyrophosphorylase (gtp), EC 3.6.1.-, 3.6.1.8, 3.6.1.9
   GTP + H2O → GMP + H+ + Diphosphate  (cytosol)
   Genes: ODOCAPHA_03359 or ODOCAPHA_04062

114. Nucleoside triphosphate pyrophosphorylase (atp), EC 3.6.1.8, 3.6.1.9
   ATP + H2O → AMP + H+ + Diphosphate  (cytosol)
   Genes: ODOCAPHA_00307 or ODOCAPHA_04062

115. Nucleoside triphosphate tripolyhydrolase
   GTP + H2O → Guanosine + Inorganic triphosphate  (cytosol)
   Genes: ODOCAPHA_03418

116. Pyruvate kinase(2), EC 2.7.1.40
   H+ + Phosphoenolpyruvate + UDP → Pyruvate + UTP  (cytosol)
   Genes: ODOCAPHA_00551

117. Pyruvate kinase(3), EC 2.7.1.40
   GDP + H+ + Phosphoenolpyruvate → GTP + Pyruvate  (cytosol)
   Genes: ODOCAPHA_00551

118. Ribonucleoside-diphosphate reductase (ADP), EC 1.17.4.1
   ADP + Reduced thioredoxin → DADP + H2O + Oxidized thioredoxin  (cytosol)
   Genes: ODOCAPHA_00402 or ODOCAPHA_01260 or ODOCAPHA_04466 or (ODOCAPHA_02461 and ODOCAPHA_02462) or (ODOCAPHA_04464 and ODOCAPHA_04465) or (ODOCAPHA_02461 and ODOCAPHA_02462 and ODOCAPHA_03690) or (ODOCAPHA_02461 and ODOCAPHA_02462 and ODOCAPHA_04631)

119. Deoxyadenylate kinase, EC 2.7.4.11, 2.7.4.13, 2.7.4.3
   ATP + DAMP ⇌ ADP + DADP  (cytosol)
   Genes: ODOCAPHA_01234

120. Nucleoside-diphosphate kinase (ATP:dADP), EC 2.7.4.6
   ATP + DADP ⇌ ADP + DATP  (cytosol)
   Genes: ODOCAPHA_01234 or ODOCAPHA_03763

121. DATP amine hydrolysis (spontaneous)
   DATP + H2O + H+ → DITP(4-) + Ammonium  (cytosol)
   Genes: none (spontaneous)

122. Nucleoside-triphosphatase (dITP)
   DITP(4-) + H2O → DIDP; 2'-deoxyinosine-5'-diphosphate(3-) + H+ + Phosphate  (cytosol)
   Genes: ODOCAPHA_03247

123. Nucleoside triphosphate pyrophosphorylase (ditp), EC 3.6.1.-, 3.6.1.66
   DITP(4-) + H2O → DIMP C10H12N4O7P + H+ + Diphosphate  (cytosol)
   Genes: ODOCAPHA_03891

124. 5'-nucleotidase (dIMP)
   DIMP C10H12N4O7P + H2O → Deoxyinosine + Phosphate  (cytosol)
   Genes: ODOCAPHA_01468 or ODOCAPHA_02512 or ODOCAPHA_04092

125. Nucleoside triphosphate pyrophosphorylase (datp), EC 3.6.1.19, 3.6.1.9
   DATP + H2O → DAMP + H+ + Diphosphate  (cytosol)
   Genes: ODOCAPHA_02072 or ODOCAPHA_04062

126. 5'-nucleotidase (dAMP), EC 3.1.3.5, 3.1.3.89
   DAMP + H2O → Deoxyadenosine + Phosphate  (cytosol)
   Genes: ODOCAPHA_02512 or ODOCAPHA_04092

127. Deoxyadenosine deaminase, EC 3.5.4.4
   Deoxyadenosine + H2O + H+ → Deoxyinosine + Ammonium  (cytosol)
   Genes: ODOCAPHA_02604

128. Ribonucleoside-diphosphate reductase (ADP) (glutaredoxin)
   ADP + Glutaredoxin (reduced) → DADP + Glutaredoxin (oxidized) + H2O  (cytosol)
   Genes: ODOCAPHA_00266 or ODOCAPHA_00889 or ODOCAPHA_04464 or (ODOCAPHA_00266 and ODOCAPHA_04464) or (ODOCAPHA_00889 and ODOCAPHA_04464) or (ODOCAPHA_01659 and ODOCAPHA_04464) or (ODOCAPHA_04464 and ODOCAPHA_04465) or (ODOCAPHA_00266 and ODOCAPHA_04464 and ODOCAPHA_04465) or (ODOCAPHA_00889 and ODOCAPHA_04464 and ODOCAPHA_04465) or (ODOCAPHA_01659 and ODOCAPHA_04464 and ODOCAPHA_04465)

129. Ribonucleoside-diphosphate reductase (GDP), EC 1.17.4.1
   GDP + Reduced thioredoxin → DGDP + H2O + Oxidized thioredoxin  (cytosol)
   Genes: ODOCAPHA_00402 or ODOCAPHA_01260 or ODOCAPHA_04466 or (ODOCAPHA_02461 and ODOCAPHA_02462) or (ODOCAPHA_04464 and ODOCAPHA_04465) or (ODOCAPHA_02461 and ODOCAPHA_02462 and ODOCAPHA_03690) or (ODOCAPHA_02461 and ODOCAPHA_02462 and ODOCAPHA_04631)

130. Deoxyguanylate kinase (dGMP:ATP), EC 2.7.4.12, 2.7.4.13, 2.7.4.8
   ATP + DGMP ⇌ ADP + DGDP  (cytosol)
   Genes: ODOCAPHA_01696

131. Nucleoside-diphosphate kinase (ATP:dGDP), EC 2.7.4.6
   ATP + DGDP ⇌ ADP + DGTP  (cytosol)
   Genes: ODOCAPHA_01234 or ODOCAPHA_03763

132. Nucleoside triphosphate pyrophosphorylase (dgtp), EC 3.6.1.-, 3.6.1.19, 3.6.1.9
   DGTP + H2O → DGMP + H+ + Diphosphate  (cytosol)
   Genes: ODOCAPHA_03359 or ODOCAPHA_04062

133. 5'-nucleotidase (dGMP), EC 3.1.3.5, 3.1.3.89
   DGMP + H2O → Deoxyguanosine + Phosphate  (cytosol)
   Genes: ODOCAPHA_01468 or ODOCAPHA_02512 or ODOCAPHA_04092

134. Nucleoside triphosphate tripolyhydrolase, EC 3.1.5.1
   DGTP + H2O → Deoxyguanosine + Inorganic triphosphate  (cytosol)
   Genes: ODOCAPHA_03418

135. Ribonucleoside-diphosphate reductase (GDP) (glutaredoxin)
   GDP + Glutaredoxin (reduced) → DGDP + Glutaredoxin (oxidized) + H2O  (cytosol)
   Genes: ODOCAPHA_00266 or ODOCAPHA_00889 or ODOCAPHA_04464 or (ODOCAPHA_00266 and ODOCAPHA_04464) or (ODOCAPHA_00889 and ODOCAPHA_04464) or (ODOCAPHA_01659 and ODOCAPHA_04464) or (ODOCAPHA_04464 and ODOCAPHA_04465) or (ODOCAPHA_00266 and ODOCAPHA_04464 and ODOCAPHA_04465) or (ODOCAPHA_00889 and ODOCAPHA_04464 and ODOCAPHA_04465) or (ODOCAPHA_01659 and ODOCAPHA_04464 and ODOCAPHA_04465)

136. Ribonucleoside-diphosphate reductase (UDP), EC 1.17.4.1
   Reduced thioredoxin + UDP → DUDP + H2O + Oxidized thioredoxin  (cytosol)
   Genes: ODOCAPHA_00402 or ODOCAPHA_01260 or ODOCAPHA_04466 or (ODOCAPHA_02461 and ODOCAPHA_02462) or (ODOCAPHA_04464 and ODOCAPHA_04465) or (ODOCAPHA_02461 and ODOCAPHA_02462 and ODOCAPHA_03690) or (ODOCAPHA_02461 and ODOCAPHA_02462 and ODOCAPHA_04631)

137. Ribonucleoside-diphosphate reductase (UDP) (glutaredoxin)
   Glutaredoxin (reduced) + UDP → DUDP + Glutaredoxin (oxidized) + H2O  (cytosol)
   Genes: ODOCAPHA_00266 or ODOCAPHA_00889 or ODOCAPHA_04464 or (ODOCAPHA_00266 and ODOCAPHA_04464) or (ODOCAPHA_00889 and ODOCAPHA_04464) or (ODOCAPHA_01659 and ODOCAPHA_04464) or (ODOCAPHA_04464 and ODOCAPHA_04465) or (ODOCAPHA_00266 and ODOCAPHA_04464 and ODOCAPHA_04465) or (ODOCAPHA_00889 and ODOCAPHA_04464 and ODOCAPHA_04465) or (ODOCAPHA_01659 and ODOCAPHA_04464 and ODOCAPHA_04465)

138. Ribonucleoside triphosphate reductase  ATP, EC 1.17.4.2
   ATP + Reduced thioredoxin → DATP + H2O + Oxidized thioredoxin  (cytosol)
   Genes: ODOCAPHA_04466

139. Ribonucleoside-triphosphate reductase (ATP) (flavodoxin)
   ATP + Flavodoxin (reduced) - obsolete → DATP + Flavodoxin (oxidized) - obsolete + H2O  (cytosol)
   Genes: ODOCAPHA_00025 or (ODOCAPHA_00025 and ODOCAPHA_03552) or (ODOCAPHA_03552 and ODOCAPHA_03951) or (ODOCAPHA_00025 and ODOCAPHA_03551 and ODOCAPHA_03552 and ODOCAPHA_04270) or (ODOCAPHA_03551 and ODOCAPHA_03552 and ODOCAPHA_03951 and ODOCAPHA_04270)

140. Ribonucleoside triphosphate reductase  GTP, EC 1.17.4.2
   GTP + Reduced thioredoxin → DGTP + H2O + Oxidized thioredoxin  (cytosol)
   Genes: ODOCAPHA_04466

141. Ribonucleoside-triphosphate reductase (GTP) (flavodoxin)
   Flavodoxin (reduced) - obsolete + GTP → DGTP + Flavodoxin (oxidized) - obsolete + H2O  (cytosol)
   Genes: ODOCAPHA_00025 or (ODOCAPHA_00025 and ODOCAPHA_03552) or (ODOCAPHA_03552 and ODOCAPHA_03951) or (ODOCAPHA_00025 and ODOCAPHA_03551 and ODOCAPHA_03552 and ODOCAPHA_04270) or (ODOCAPHA_03551 and ODOCAPHA_03552 and ODOCAPHA_03951 and ODOCAPHA_04270)

Genes: ODOCAPHA_03505, ODOCAPHA_01124, ODOCAPHA_04092, ODOCAPHA_02604, ODOCAPHA_03128, ODOCAPHA_01234, ODOCAPHA_01737, ODOCAPHA_02991, ODOCAPHA_04607, ODOCAPHA_01466, ODOCAPHA_02975, ODOCAPHA_01228, ODOCAPHA_00493, ODOCAPHA_00570, ODOCAPHA_03306, ODOCAPHA_03956, ODOCAPHA_01663, ODOCAPHA_03170, ODOCAPHA_03714, ODOCAPHA_03984, ODOCAPHA_02370, ODOCAPHA_02287, ODOCAPHA_00312, ODOCAPHA_02286, ODOCAPHA_01696, ODOCAPHA_00593, ODOCAPHA_00602, ODOCAPHA_00867, ODOCAPHA_01080, ODOCAPHA_01126, ODOCAPHA_01138, ODOCAPHA_01315, ODOCAPHA_01474, ODOCAPHA_01885, ODOCAPHA_01886, ODOCAPHA_02633, ODOCAPHA_02822, ODOCAPHA_03165, ODOCAPHA_03683, ODOCAPHA_04399, ODOCAPHA_04520, ODOCAPHA_00488, ODOCAPHA_02373, ODOCAPHA_02374, ODOCAPHA_02915, ODOCAPHA_03236, ODOCAPHA_03238, ODOCAPHA_01687, ODOCAPHA_02477, ODOCAPHA_01237, ODOCAPHA_01844, ODOCAPHA_02821, ODOCAPHA_03201, ODOCAPHA_04553, ODOCAPHA_00996, ODOCAPHA_03391, ODOCAPHA_03277, ODOCAPHA_02868, ODOCAPHA_02064, ODOCAPHA_03763, ODOCAPHA_01402, ODOCAPHA_02512, ODOCAPHA_03227, ODOCAPHA_01240, ODOCAPHA_04404, ODOCAPHA_01468, ODOCAPHA_00009, ODOCAPHA_03247, ODOCAPHA_04712, ODOCAPHA_01422, ODOCAPHA_01641, ODOCAPHA_02407, ODOCAPHA_03468, ODOCAPHA_03662, ODOCAPHA_03926, ODOCAPHA_04148, ODOCAPHA_04201, ODOCAPHA_02780, ODOCAPHA_01690, ODOCAPHA_03359, ODOCAPHA_04062, ODOCAPHA_03891, ODOCAPHA_00640, ODOCAPHA_02072, ODOCAPHA_00307, ODOCAPHA_03197, ODOCAPHA_03418, ODOCAPHA_00870, ODOCAPHA_02973, ODOCAPHA_01992, ODOCAPHA_02288, ODOCAPHA_00551, ODOCAPHA_04586, ODOCAPHA_00402, ODOCAPHA_01260, ODOCAPHA_04466, ODOCAPHA_02461, ODOCAPHA_02462, ODOCAPHA_04464, ODOCAPHA_04465, ODOCAPHA_03690, ODOCAPHA_04631, ODOCAPHA_00266, ODOCAPHA_00889, ODOCAPHA_01659, ODOCAPHA_00025, ODOCAPHA_03552, ODOCAPHA_03951, ODOCAPHA_03551, ODOCAPHA_04270, ODOCAPHA_04010, ODOCAPHA_03429, ODOCAPHA_03784

Subsystem: Nucleotide Salvage Pathway